A KEGG organism pathway
Organism: Chlamydia trachomatis RC-F(s)/852 (Prokaryotes > Bacteria > Chlamydiota > Chlamydia)
Derived from the reference map by orthology, which does not show that the pathway is active here.

[Reactions]
Dephospho-CoA => CoA. ATP + Dephospho-CoA <=> ADP + CoA (R00130, EC 2.7.1.24). Catalysed by dephospho-CoA kinase: coaE (CTRC852_02650).
CoA + Apo-[acyl-carrier protein] => Acyl-carrier protein + Adenosine 3',5'-bisphosphate. CoA + Apo-[acyl-carrier protein] <=> Adenosine 3',5'-bisphosphate + Acyl-carrier protein (R01625, EC 2.7.8.7). Catalysed by holo-[acyl-carrier protein] synthase: acpS (CTRC852_00525).

Name of this pathway: Pantothenate and CoA biosynthesis - Chlamydia trachomatis RC-F(s)/852
KEGG pathway cthf00770
Class: Metabolism > Metabolism of cofactors and vitamins
